# Metabolic pathways - Hydra vulgaris (swiftwater hydra) (part 4 of 8)
KEGG pathway hmg01100
Organism: Hydra vulgaris (swiftwater hydra) (Eukaryotes > Animals > other Eumetazoa > Cnidarians)
Projected from a reference pathway through KEGG orthologs, so not all of it need apply to this organism.

N-glycan biosynthesis, complex type (module M00075, partly present)
(7) From the product of step 2: (GlcNAc)4 (Man)3 (Asn)1 <=> Core fucose. GDP-L-fucose + G00015 <=> GDP + Core fucose (R05988, EC 2.4.1.68). Catalysed by glycoprotein 6-alpha-L-fucosyltransferase: LOC100203172 (100203172), LOC100208727 (100208727), LOC101235614 (101235614), LOC101236466 (101236466), LOC101237130 (101237130), LOC101237851 (101237851), LOC105845585 (105845585).
(8) Core fucose <=> (Gal)2 (GlcNAc)4 (LFuc)1 (Man)3 (Asn)1. Reaction R05989. No gene is listed for this step.
(9) (Gal)2 (GlcNAc)4 (LFuc)1 (Man)3 (Asn)1 <=> DS 3. Reaction R05990. No gene is listed for this step.

Pyrimidine deoxyribonucleotide biosynthesis, UDP => dTTP (module M00938, partly present)
(1) UDP <=> dUDP. Reaction R02018 (LOC100202999, LOC100211917), as in step 7 of module M00053.
(2) dUDP <=> dUTP. Reaction R02331 (LOC100202324, LOC100205304, LOC100207502, LOC100197590), as in step 8 of module M00053.
(3) dUTP <=> dUMP. dUTP + H2O <=> dUMP + Diphosphate (R02100, EC 3.6.1.23). Catalysed by dUTP diphosphatase: LOC100202439 (100202439), 100202966, LOC100210261 (100210261), 100214761, LOC100215820 (100215820), LOC101237524 (101237524), LOC101239981 (101239981), LOC101241801 (101241801), 105845290.
(4) dUMP <=> dTMP. dUMP + 5,10-Methylenetetrahydrofolate <=> Dihydrofolate + dTMP (R02101, EC 2.1.1.45). Catalysed by thymidylate synthase: LOC100209034 (100209034).
(5) dTMP <=> dTDP. Reaction R02094. No gene is listed for this step.
(6) dTDP <=> dTTP. ATP + dTDP <=> ADP + dTTP (R02093, EC 2.7.4.6). Catalysed by nucleoside-diphosphate kinase: LOC100202324, LOC100205304, LOC100207502; adenylate/nucleoside-diphosphate kinase: LOC100197590.

Heme biosynthesis, bacteria, glutamyl-tRNA => coproporphyrin III => heme (module M00926, partly present)
(1) L-Glutamyl-tRNA(Glu) <=> (S)-4-Amino-5-oxopentanoate. Reaction R04109. No gene is listed for this step.
(2) (S)-4-Amino-5-oxopentanoate <=> 5-Aminolevulinate. Reaction R02272. No gene is listed for this step.
(3) 5-Aminolevulinate <=> Porphobilinogen. Reaction R00036. No gene is listed for this step.
(4) Porphobilinogen <=> Hydroxymethylbilane. Reaction R00084 (LOC100204272), as in step 3 of module M00868.
(5) Hydroxymethylbilane <=> Uroporphyrinogen III. Reaction R03165 (LOC105847583), as in step 4 of module M00868.
(6) Uroporphyrinogen III <=> Coproporphyrinogen III. Reaction R03197 (LOC100213262), as in step 5 of module M00868.
(7) Coproporphyrinogen III <=> Coproporphyrin III. Coproporphyrinogen III + 3 Oxygen <=> Coproporphyrin III + 3 Hydrogen peroxide (R04178, EC 1.3.3.15). Catalysed by protoporphyrinogen/coproporphyrinogen III oxidase: LOC100198990.
(8) Coproporphyrin III <=> Fe-coproporphyrin III. Fe-coproporphyrin III + 2 H+ <=> Coproporphyrin III + Fe2+ (R11329, EC 4.99.1.9). Catalysed by protoporphyrin/coproporphyrin ferrochelatase: LOC100197646.
(9) Fe-coproporphyrin III <=> Heme. Reaction R11522. No gene is listed for this step.

Pyrimidine degradation, uracil => beta-alanine, thymine => 3-aminoisobutanoate (module M00046, partly present)
(1) Uracil <=> 5,6-Dihydrouracil. Reaction R00978 or R00977. No gene is listed for this step.
(2) 5,6-Dihydrouracil <=> 3-Ureidopropionate. 5,6-Dihydrouracil + H2O <=> 3-Ureidopropionate (R02269, EC 3.5.2.2). Catalysed by dihydropyrimidinase: LOC100207142 (100207142).
(3) 3-Ureidopropionate <=> beta-Alanine. 3-Ureidopropionate + H2O <=> beta-Alanine + CO2 + Ammonia (R00905, EC 3.5.1.6). Catalysed by beta-ureidopropionase: LOC100214222 (100214222).
(4) New starting compound: Thymine <=> (R)-5,6-Dihydrothymine. Reaction R01415 or R11026. No gene is listed for this step.
(5) (R)-5,6-Dihydrothymine <=> (R)-3-Ureidoisobutyrate. (R)-5,6-Dihydrothymine + H2O <=> (R)-3-Ureidoisobutyrate (R03055, EC 3.5.2.2). Catalysed by dihydropyrimidinase: LOC100207142.
(6) (R)-3-Ureidoisobutyrate <=> (R)-3-Amino-2-methylpropanoate. (R)-3-Ureidoisobutyrate + H2O <=> (R)-3-Amino-2-methylpropanoate + CO2 + Ammonia (R04666, EC 3.5.1.6). Catalysed by beta-ureidopropionase: LOC100214222.

NAD biosynthesis, aspartate => quinolinate => NAD (module M00115, partly present)
(1) L-Aspartate <=> Iminoaspartate. L-Aspartate + NAD+ <=> Iminoaspartate + NADH + H+ (R07410, EC 1.4.1.21). Catalysed by aspartate dehydrogenase: LOC100203319 (100203319). Alternatively: L-Aspartate + NADP+ <=> Iminoaspartate + NADPH + H+ (R07407, EC 1.4.1.21). Catalysed by aspartate dehydrogenase: LOC100203319.
(2) Iminoaspartate <=> Quinolinate. Reaction R04292. No gene is listed for this step.
(3) Quinolinate <=> Nicotinate D-ribonucleotide. Reaction R03348. No gene is listed for this step.
(4) Nicotinate D-ribonucleotide <=> Deamino-NAD+. Reaction R03005 (LOC100214495), as in step 8 of module M00912.
(5) Deamino-NAD+ <=> NAD+. Reaction R00257 (LOC100211195), as in step 9 of module M00912.

Adenine ribonucleotide degradation, AMP => Urate (module M00958, partly present)
(1) AMP <=> IMP. AMP + H2O <=> IMP + Ammonia (R00181, EC 3.5.4.6). Catalysed by AMP deaminase: LOC100214610 (100214610).
(2) IMP <=> Inosine. IMP + H2O <=> Inosine + Orthophosphate (R01126, EC 3.1.3.5). Catalysed by 5'-nucleotidase: LOC100203734 (100203734), LOC101238022 (101238022); 5'-nucleotidase: LOC100201021 (100201021).
(3) From the substrate of step 1: AMP <=> Adenosine. AMP + H2O <=> Adenosine + Orthophosphate (R00183, EC 3.1.3.5). Catalysed by 5'-nucleotidase: LOC100203734, LOC101238022; 5'-nucleotidase: LOC100201021.
(4) Adenosine <=> Inosine. Reaction R01560. No gene is listed for this step.
(5) Inosine <=> Hypoxanthine. Inosine + Orthophosphate <=> Hypoxanthine + alpha-D-Ribose 1-phosphate (R01863, EC 2.4.2.1). Catalysed by purine-nucleoside phosphorylase: LOC100213993 (100213993).
(6) Hypoxanthine <=> Xanthine. Reaction R01768 or R01769. No gene is listed for this step.
(7) Xanthine <=> Urate. Reaction R02103 or R02107. No gene is listed for this step.

Ornithine-ammonia cycle (module M00978, partly present)
(1) Ammonia <=> L-Glutamine. ATP + L-Glutamate + Ammonia <=> ADP + Orthophosphate + L-Glutamine (R00253, EC 6.3.1.2). Catalysed by glutamine synthetase: LOC100206852 (100206852), LOC100207674 (100207674), LOC100208385 (100208385), LOC100209458 (100209458), LOC100212131 (100212131).
(2) L-Glutamine <=> Carbamoyl phosphate. Reaction R00575 (cad), as in step 1 of module M00051.
(3) Carbamoyl phosphate <=> L-Citrulline. Reaction R01398. No gene is listed for this step.
(4) L-Citrulline <=> N-(L-Arginino)succinate. ATP + L-Citrulline + L-Aspartate <=> AMP + Diphosphate + N-(L-Arginino)succinate (R01954, EC 6.3.4.5). Catalysed by argininosuccinate synthase: LOC100199070 (100199070).
(5) N-(L-Arginino)succinate <=> L-Arginine. N-(L-Arginino)succinate <=> Fumarate + L-Arginine (R01086, EC 4.3.2.1). Catalysed by argininosuccinate lyase: LOC100211900 (100211900).
(6) L-Arginine <=> CO2 + Ammonia. Reaction R13308. No gene is listed for this step.

Inositol phosphate metabolism, Ins(1,3,4,5)P4 => Ins(1,3,4)P3 => myo-inositol (module M00131, partly present)
(1) 1D-myo-Inositol 1,3,4,5-tetrakisphosphate <=> 1D-myo-Inositol 1,3,4-trisphosphate. 1D-myo-Inositol 1,3,4,5-tetrakisphosphate + H2O <=> 1D-myo-Inositol 1,3,4-trisphosphate + Orthophosphate (R03430, EC 3.1.3.56). Catalysed by inositol polyphosphate 5-phosphatase INPP5A: LOC101235654 (101235654); inositol polyphosphate 5-phosphatase INPP5J/K: LOC101240090 (101240090).
(2) 1D-myo-Inositol 1,3,4-trisphosphate <=> D-myo-Inositol 3,4-bisphosphate. Reaction R03427. No gene is listed for this step.
(3) D-myo-Inositol 3,4-bisphosphate <=> 1D-myo-Inositol 3-phosphate. D-myo-Inositol 3,4-bisphosphate + H2O <=> 1D-myo-Inositol 3-phosphate + Orthophosphate (R04372, EC 3.1.3.66). Catalysed by inositol polyphosphate-4-phosphatase: LOC100202677 (100202677).
(4) 1D-myo-Inositol 3-phosphate <=> myo-Inositol. 1D-myo-Inositol 3-phosphate + H2O <=> myo-Inositol + Orthophosphate (R01187, EC 3.1.3.25). Catalysed by myo-inositol-1(or 4)-monophosphatase: LOC100207157 (100207157).

Galactose degradation, Leloir pathway, galactose => alpha-D-glucose-1P (module M00632, partly present)
(1) D-Galactose <=> alpha-D-Galactose (R10619, EC 5.1.3.3). Catalysed by aldose 1-epimerase: LOC100199208 (100199208).
(2) alpha-D-Galactose <=> alpha-D-Galactose 1-phosphate. Reaction R01092. No gene is listed for this step.
(3) alpha-D-Galactose 1-phosphate + UDP-glucose <=> UDP-alpha-D-galactose + D-Glucose 1-phosphate. UDP-glucose + alpha-D-Galactose 1-phosphate <=> D-Glucose 1-phosphate + UDP-alpha-D-galactose (R00955, EC 2.7.7.12). Catalysed by UDPglucose--hexose-1-phosphate uridylyltransferase: LOC100212486 (100212486).
(4) UDP-alpha-D-galactose <=> UDP-glucose. UDP-glucose <=> UDP-alpha-D-galactose (R00291, EC 5.1.3.2). Catalysed by UDP-glucose 4-epimerase: LOC100197888 (100197888).

Keratan sulfate degradation (module M00079, partly present)
(1) Keratan sulfate <=> (Gal)2 (GlcNAc)2 (S)3. Reaction R07805. No gene is listed for this step.
(2) (Gal)2 (GlcNAc)2 (S)3 <=> (Gal)2 (GlcNAc)2 (S)2. Reaction R07806. No gene is listed for this step.
(3) (Gal)2 (GlcNAc)2 (S)2 <=> (Gal)1 (GlcNAc)2 (S)2. G01977 + H2O <=> G13073 + D-Galactose (R07807, EC 3.2.1.23). Catalysed by beta-galactosidase: LOC100197858 (100197858), LOC100206696 (100206696).
(4) (Gal)1 (GlcNAc)2 (S)2 <=> (Gal)1 (GlcNAc)2 (S)1. Reaction R07808. No gene is listed for this step.
(5) (Gal)1 (GlcNAc)2 (S)1 <=> (Gal)1 (GlcNAc)1 (S)1. G13074 + H2O <=> G01391 + N-Acetyl-D-glucosamine (R07809, EC 3.2.1.52). Catalysed by hexosaminidase: LOC100201147 (100201147), LOC100205795 (100205795), LOC100207986 (100207986), LOC100213691 (100213691).
Alternative to steps 4-5: (Gal)1 (GlcNAc)2 (S)2 <=> (Gal)1 (GlcNAc)1 (S)1. G13073 + H2O <=> G01391 + N-Acetyl-D-glucosamine 6-sulfate (R07810, EC 3.2.1.52). Catalysed by hexosaminidase: LOC100201147, LOC100205795, LOC100207986, LOC100213691.

Fatty acid biosynthesis, initiation (module M00082, partly present)
(1) Acetyl-CoA <=> Malonyl-CoA. ATP + Acetyl-CoA + HCO3- <=> ADP + Orthophosphate + Malonyl-CoA (R00742, EC 6.4.1.2). Catalysed by acetyl-CoA carboxylase / biotin carboxylase 1: LOC100197634 (100197634).
(2) Malonyl-CoA <=> Malonyl-[acyl-carrier protein]. Malonyl-CoA + Acyl-carrier protein <=> CoA + Malonyl-[acyl-carrier protein] (R01626, EC 2.3.1.39). Catalysed by [acyl-carrier-protein] S-malonyltransferase: LOC101238112 (101238112).
(3) From the substrate of step 1: Acetyl-CoA <=> Acetyl-[acyl-carrier protein]. Reaction R01624. No gene is listed for this step.
(4) Acetyl-[acyl-carrier protein] + Malonyl-[acyl-carrier protein] <=> Acetoacetyl-[acp]. Acetyl-[acyl-carrier protein] + Malonyl-[acyl-carrier protein] <=> Acetoacetyl-[acp] + CO2 + Acyl-carrier protein (R04355, EC 2.3.1.179). Catalysed by 3-oxoacyl-[acyl-carrier-protein] synthase II: LOC100215844 (100215844).

Lipoic acid biosynthesis, plants and bacteria, octanoyl-ACP => dihydrolipoyl-E2/H (module M00881, partly present)
(1) Octanoyl-[acp] <=> [Lipoyl-carrier protein E2]-N6-octanoyl-L-lysine. Octanoyl-[acp] + Lipoyl-carrier protein E2 <=> [Lipoyl-carrier protein E2]-N6-octanoyl-L-lysine + Acyl-carrier protein (R12427, EC 2.3.1.181). Catalysed by lipoyltransferase 1: LOC100198886 (100198886).
(2) [Lipoyl-carrier protein E2]-N6-octanoyl-L-lysine <=> Enzyme N6-(dihydrolipoyl)lysine. [Lipoyl-carrier protein E2]-N6-octanoyl-L-lysine + [Fe-S] cluster scaffold protein carrying a [4Fe-4S]2+ cluster + 2 S-Adenosyl-L-methionine + 2 Reduced [2Fe-2S] ferredoxin + 8 H+ <=> Enzyme N6-(dihydrolipoyl)lysine + [Fe-S] cluster scaffold protein + 2 Hydrogen sulfide + 4 Fe2+ + 2 L-Methionine + 2 5'-Deoxyadenosine + 2 Oxidized [2Fe-2S] ferredoxin (R12423, EC 2.8.1.8). Catalysed by lipoyl synthase: LOC100203522 (100203522).
(3) From the substrate of step 1: Octanoyl-[acp] <=> [Glycine cleavage system H]-N6-octanoyl-L-lysine. Reaction R12428. No gene is listed for this step.
(4) [Glycine cleavage system H]-N6-octanoyl-L-lysine <=> Dihydrolipoylprotein. [Glycine cleavage system H]-N6-octanoyl-L-lysine + [Fe-S] cluster scaffold protein carrying a [4Fe-4S]2+ cluster + 2 S-Adenosyl-L-methionine + 2 Reduced [2Fe-2S] ferredoxin + 8 H+ <=> Dihydrolipoylprotein + [Fe-S] cluster scaffold protein + 2 Hydrogen sulfide + 4 Fe2+ + 2 L-Methionine + 2 5'-Deoxyadenosine + 2 Oxidized [2Fe-2S] ferredoxin (R12424, EC 2.8.1.8). Catalysed by lipoyl synthase: LOC100203522.

C10-C20 isoprenoid biosynthesis, bacteria (module M00364, partly present)
(1) Dimethylallyl diphosphate + Isopentenyl diphosphate <=> Geranyl diphosphate. Dimethylallyl diphosphate + Isopentenyl diphosphate <=> Diphosphate + Geranyl diphosphate (R01658, EC 2.5.1.1). Catalysed by farnesyl diphosphate synthase: LOC100204892 (100204892).
(2) Geranyl diphosphate + Isopentenyl diphosphate <=> trans,trans-Farnesyl diphosphate. Geranyl diphosphate + Isopentenyl diphosphate <=> Diphosphate + trans,trans-Farnesyl diphosphate (R02003, EC 2.5.1.10). Catalysed by farnesyl diphosphate synthase: LOC100204892.
(3) trans,trans-Farnesyl diphosphate + Isopentenyl diphosphate <=> Geranylgeranyl diphosphate. Reaction R02061. No gene is listed for this step.

Sulfoglycolipids biosynthesis, ceramide/1-alkyl-2-acylglycerol => sulfatide/seminolipid (module M00067, partly present)
(1) N-Acylsphingosine <=> Galactosylceramide. Reaction R01500. No gene is listed for this step.
(2) Galactosylceramide <=> Sulfatide. 3'-Phosphoadenylyl sulfate + Galactosylceramide <=> Adenosine 3',5'-bisphosphate + Sulfatide (R04017, EC 2.8.2.11). Catalysed by galactosylceramide sulfotransferase: LOC100199570 (100199570), LOC100209212 (100209212), LOC101241300 (101241300), LOC105843949 (105843949), LOC105844059 (105844059).
(3) New starting compound: 1-Alkyl-2-acylglycerol <=> Galactosyl-1-alkyl-2-acylglycerol. Reaction R10804. No gene is listed for this step.
(4) Galactosyl-1-alkyl-2-acylglycerol <=> Seminolipid. 3'-Phosphoadenylyl sulfate + Galactosyl-1-alkyl-2-acylglycerol <=> Adenosine 3',5'-bisphosphate + Seminolipid (R10805, EC 2.8.2.11). Catalysed by galactosylceramide sulfotransferase: LOC100199570, LOC100209212, LOC101241300, LOC105843949, LOC105844059.

Phosphatidylethanolamine (PE) biosynthesis, PA => PS => PE (module M00093, partly present)
(1) Phosphatidate <=> CDP-diacylglycerol. CTP + Phosphatidate <=> Diphosphate + CDP-diacylglycerol (R01799, EC 2.7.7.41). Catalysed by phosphatidate cytidylyltransferase: LOC100197742 (100197742).
(2) CDP-diacylglycerol <=> Phosphatidylserine. Reaction R01800. No gene is listed for this step.
(3) Phosphatidylserine <=> Phosphatidylethanolamine. Phosphatidylserine <=> Phosphatidylethanolamine + CO2 (R02055, EC 4.1.1.65). Catalysed by phosphatidylserine decarboxylase: LOC100200709 (100200709).

Guanine ribonucleotide degradation, GMP => Urate (module M00959, partly present)
(1) GMP <=> Guanosine. GMP + H2O <=> Guanosine + Orthophosphate (R01227, EC 3.1.3.5). Catalysed by 5'-nucleotidase: LOC100203734, LOC101238022; 5'-nucleotidase: LOC100201021.
(2) Guanosine <=> Guanine. Guanosine + Orthophosphate <=> Guanine + alpha-D-Ribose 1-phosphate (R02147, EC 2.4.2.1). Catalysed by purine-nucleoside phosphorylase: LOC100213993.
(3) Guanine <=> Xanthine. Reaction R01676. No gene is listed for this step.
(4) Xanthine <=> Urate. Reaction R02103 or R02107. No gene is listed for this step.

GPI-anchor remodeling (module M00983, partly present)
(1) C22970 <=> C22971. Reaction R13398. No gene is listed for this step.
(2) C22971 <=> C22963. Reaction R13399. No gene is listed for this step.
(3) C22963 <=> C22964. C22963 + H2O <=> C22964 + Unsaturated fatty acid (R13394, EC 3.1.1.-). Catalysed by post-GPI attachment to proteins factor 3: LOC101240231 (101240231).
(4) C22964 <=> C22965. C22964 + Stearoyl-CoA <=> C22965 + CoA (R13396, EC 2.3.1.-). Catalysed by post-GPI attachment to proteins factor 2: LOC101237864 (101237864).

Further reactions
Butyryl-[acp] + Malonyl-[acyl-carrier protein] <=> 3-Oxohexanoyl-[acp]. Butyryl-[acp] + Malonyl-[acyl-carrier protein] <=> 3-Oxohexanoyl-[acp] + CO2 + Acyl-carrier protein (R04952, EC 2.3.1.179). Catalysed by 3-oxoacyl-[acyl-carrier-protein] synthase II: LOC100215844.
Hexanoyl-[acp] + Malonyl-[acyl-carrier protein] <=> 3-Oxooctanoyl-[acp]. Hexanoyl-[acp] + Malonyl-[acyl-carrier protein] <=> 3-Oxooctanoyl-[acp] + CO2 + Acyl-carrier protein (R04957, EC 2.3.1.179). Catalysed by 3-oxoacyl-[acyl-carrier-protein] synthase II: LOC100215844.
Octanoyl-[acp] + Malonyl-[acyl-carrier protein] <=> 3-Oxodecanoyl-[acp]. Octanoyl-[acp] + Malonyl-[acyl-carrier protein] <=> 3-Oxodecanoyl-[acp] + CO2 + Acyl-carrier protein (R04960, EC 2.3.1.179). Catalysed by 3-oxoacyl-[acyl-carrier-protein] synthase II: LOC100215844.
Decanoyl-[acp] + Malonyl-[acyl-carrier protein] <=> 3-Oxododecanoyl-[acp]. Decanoyl-[acp] + Malonyl-[acyl-carrier protein] <=> 3-Oxododecanoyl-[acp] + CO2 + Acyl-carrier protein (R04963, EC 2.3.1.179). Catalysed by 3-oxoacyl-[acyl-carrier-protein] synthase II: LOC100215844.
Dodecanoyl-[acyl-carrier protein] + Malonyl-[acyl-carrier protein] <=> 3-Oxotetradecanoyl-[acp]. Dodecanoyl-[acyl-carrier protein] + Malonyl-[acyl-carrier protein] <=> 3-Oxotetradecanoyl-[acp] + CO2 + Acyl-carrier protein (R04726, EC 2.3.1.179). Catalysed by 3-oxoacyl-[acyl-carrier-protein] synthase II: LOC100215844.
Tetradecanoyl-[acp] + Malonyl-[acyl-carrier protein] <=> 3-Oxohexadecanoyl-[acp]. Tetradecanoyl-[acp] + Malonyl-[acyl-carrier protein] <=> 3-Oxohexadecanoyl-[acp] + CO2 + Acyl-carrier protein (R04968, EC 2.3.1.179). Catalysed by 3-oxoacyl-[acyl-carrier-protein] synthase II: LOC100215844.
(25R)-3alpha,7alpha,12alpha-Trihydroxy-5beta-cholestan-26-oyl-CoA <=> (25S)-3alpha,7alpha,12alpha-Trihydroxy-5beta-cholestan-26-oyl-CoA (R08734, EC 5.1.99.4). Catalysed by alpha-methylacyl-CoA racemase: LOC100199275 (100199275).
(25R)-3alpha,7alpha-Dihydroxy-5beta-cholestanoyl-CoA <=> (25S)-3alpha,7alpha-Dihydroxy-5beta-cholestanoyl-CoA (R08739, EC 5.1.99.4). Catalysed by alpha-methylacyl-CoA racemase: LOC100199275.
(3S)-Citramalyl-CoA <=> Acetyl-CoA + Pyruvate (R00237, EC 4.1.3.25). Catalysed by (S)-citramalyl-CoA lyase: LOC100212202 (100212202).
4,4-Dimethyl-5alpha-cholesta-8,14,24-trien-3beta-ol <=> 14-Demethyllanosterol. 14-Demethyllanosterol + NADP+ <=> 4,4-Dimethyl-5alpha-cholesta-8,14,24-trien-3beta-ol + NADPH + H+ (R05639, EC 1.3.1.70). Catalysed by Delta14-sterol reductase (lamin-B receptor): LOC101234437 (101234437).
OPC8-CoA <=> trans-2-Enoyl-OPC8-CoA. OPC8-CoA + FAD <=> trans-2-Enoyl-OPC8-CoA + FADH2 (R07888, EC 1.3.3.6). Catalysed by acyl-CoA oxidase: LOC100202148, LOC100209158, LOC100214840.
OPC6-CoA <=> trans-2-Enoyl-OPC6-CoA. OPC6-CoA + FAD <=> trans-2-Enoyl-OPC6-CoA + FADH2 (R07892, EC 1.3.3.6). Catalysed by acyl-CoA oxidase: LOC100202148, LOC100209158, LOC100214840.
OPC4-CoA <=> trans-2-Enoyl-OPC4-CoA. OPC4-CoA + FAD <=> trans-2-Enoyl-OPC4-CoA + FADH2 (R07896, EC 1.3.3.6). Catalysed by acyl-CoA oxidase: LOC100202148, LOC100209158, LOC100214840.
Pyruvate <=> Oxaloacetate. ATP + Pyruvate + HCO3- <=> ADP + Orthophosphate + Oxaloacetate (R00344, EC 6.4.1.1). Catalysed by pyruvate carboxylase: LOC100200393 (100200393).
Citrate <=> Acetyl-CoA. ATP + Citrate + CoA <=> ADP + Orthophosphate + Acetyl-CoA + Oxaloacetate (R00352, EC 2.3.3.8). Catalysed by ATP citrate (pro-S)-lyase: LOC100201862 (100201862).
(2S)-Ethylmalonyl-CoA <=> (2R)-Ethylmalonyl-CoA (R09979, EC 5.1.99.1). Catalysed by methylmalonyl-CoA/ethylmalonyl-CoA epimerase: LOC100198363.
2-Oxoglutarate <=> L-Glutamate. L-Glutamate + NADP+ + H2O <=> 2-Oxoglutarate + Ammonia + NADPH + H+ (R00248, EC 1.4.1.3). Catalysed by glutamate dehydrogenase (NAD(P)+): LOC100210563 (100210563).
D-Erythrose 4-phosphate + Glycerone phosphate <=> Sedoheptulose 1,7-bisphosphate. Sedoheptulose 1,7-bisphosphate <=> Glycerone phosphate + D-Erythrose 4-phosphate (R01829, EC 4.1.2.13). Catalysed by fructose-bisphosphate aldolase, class I: LOC100206076.
3-Methyl-2-oxobutanoic acid <=> L-Valine. L-Valine + 2-Oxoglutarate <=> 3-Methyl-2-oxobutanoic acid + L-Glutamate (R01214, EC 2.6.1.42). Catalysed by branched-chain amino acid aminotransferase: 100197360, LOC100208081.
(S)-3-Methyl-2-oxopentanoic acid <=> L-Isoleucine. L-Isoleucine + 2-Oxoglutarate <=> (S)-3-Methyl-2-oxopentanoic acid + L-Glutamate (R02199, EC 2.6.1.42). Catalysed by branched-chain amino acid aminotransferase: 100197360, LOC100208081.
D-Glycerate <=> 2-Phospho-D-glycerate. D-Glycerate + ATP <=> 2-Phospho-D-glycerate + ADP (R08572, EC 2.7.1.165). Catalysed by glycerate 2-kinase: LOC100204266 (100204266).
L-Glutamate <=> L-Glutamyl-tRNA(Glu). tRNA(Glu) + L-Glutamate + ATP <=> L-Glutamyl-tRNA(Glu) + Diphosphate + AMP (R05578, EC 6.1.1.17). Catalysed by bifunctional glutamyl/prolyl-tRNA synthetase: LOC100205145 (100205145).
Malonyl-[acp] methyl ester <=> 3-Ketoglutaryl-[acp] methyl ester. Malonyl-[acp] methyl ester + Malonyl-[acyl-carrier protein] <=> 3-Ketoglutaryl-[acp] methyl ester + CO2 + Acyl-carrier protein (R10115, EC 2.3.1.179). Catalysed by 3-oxoacyl-[acyl-carrier-protein] synthase II: LOC100215844.
Glutaryl-[acp] methyl ester <=> 3-Ketopimeloyl-[acp] methyl ester. Glutaryl-[acp] methyl ester + Malonyl-[acyl-carrier protein] <=> 3-Ketopimeloyl-[acp] methyl ester + CO2 + Acyl-carrier protein (R10119, EC 2.3.1.179). Catalysed by 3-oxoacyl-[acyl-carrier-protein] synthase II: LOC100215844.
Uridine <=> alpha-D-Ribose 1-phosphate. Uridine + Orthophosphate <=> Uracil + alpha-D-Ribose 1-phosphate (R01876, EC 2.4.2.3). Catalysed by uridine phosphorylase: LOC101239352 (101239352).
Riboflavin <=> FMN. ATP + Riboflavin <=> ADP + FMN (R00549, EC 2.7.1.26). Catalysed by riboflavin kinase: LOC100207839 (100207839).
FMN <=> FAD. ATP + FMN <=> Diphosphate + FAD (R00161, EC 2.7.7.2). Catalysed by FAD synthetase: LOC100211171 (100211171), LOC100215894 (100215894).
5-Methoxy-2-methyl-3-(all-trans-polyprenyl)benzene-1,4-diol <=> 3-Demethylubiquinol. 5-Methoxy-2-methyl-3-(all-trans-polyprenyl)benzene-1,4-diol + Reduced acceptor + Oxygen <=> 3-Demethylubiquinol + Acceptor + H2O (R12067, EC 1.14.99.60). Catalysed by 3-demethoxyubiquinol 3-hydroxylase: LOC105845958.
L-Cystathionine <=> L-Homocysteine. L-Cystathionine + H2O <=> L-Homocysteine + Ammonia + Pyruvate (R01286, EC 4.4.1.13). Catalysed by kynurenine---oxoglutarate transaminase / cysteine-S-conjugate beta-lyase / glutamine---phenylpyruvate transaminase: LOC100208716 (100208716), 105845275.
L-Homocysteine <=> L-Methionine. 5-Methyltetrahydrofolate + L-Homocysteine <=> Tetrahydrofolate + L-Methionine (R00946, EC 2.1.1.13). Catalysed by 5-methyltetrahydrofolate--homocysteine methyltransferase: LOC100204966 (100204966).
Cob(II)yrinate a,c diamide <=> Adenosyl cobyrinate a,c diamide. 2 ATP + 2 Cob(II)yrinate a,c diamide + [Reduced NADPH---hemoprotein reductase] <=> 2 Triphosphate + 2 Adenosyl cobyrinate a,c diamide + [Oxidized NADPH---hemoprotein reductase] (R12184, EC 2.5.1.17). Catalysed by cob(I)alamin adenosyltransferase: LOC100215812 (100215812).
Heparan sulfate <=> (GlcA)2 (GlcN)1 (GlcNAc)1 (LIdoA)1 (S)4. Heparan sulfate + H2O <=> Heparan sulfate + G13034 (R07811, EC 3.2.1.166). Catalysed by heparanase: LOC100197518 (100197518), LOC100208368 (100208368), LOC100209357 (100209357), LOC100212115 (100212115).
(GlcA)2 (GlcN)1 (GlcNAc)1 (S)2 <=> (GlcA)2 (GlcNAc)2 (S)2. Acetyl-CoA + G13037 <=> CoA + G13038 (R07815, EC 2.3.1.78). Catalysed by heparan-alpha-glucosaminide N-acetyltransferase: LOC100199128 (100199128), LOC101236405 (101236405).
(GlcA)2 (GlcNAc)2 (S)2 <=> (GlcA)2 (GlcNAc)1 (S)2. G13038 + H2O <=> G13039 + N-Acetyl-D-glucosamine (R07816, EC 3.2.1.50). Catalysed by alpha-N-acetylglucosaminidase: LOC100203286 (100203286).
(GlcA)2 (GlcNAc)1 (S)1 <=> (GlcA)1 (GlcNAc)1 (S)1. G13040 + H2O <=> G09660 + D-Glucuronate (R07818, EC 3.2.1.31). Catalysed by beta-glucuronidase: LOC100200074.
5-Carboxy-2-pentenoyl-CoA <=> (3S)-3-Hydroxyadipyl-CoA. 5-Carboxy-2-pentenoyl-CoA + H2O <=> (3S)-3-Hydroxyadipyl-CoA (R06942, EC 4.2.1.17). Catalysed by enoyl-CoA hydratase: LOC100211063; enoyl-CoA hydratase / long-chain 3-hydroxyacyl-CoA dehydrogenase: LOC100197152.
(3S)-3-Hydroxyadipyl-CoA <=> 3-Oxoadipyl-CoA. (3S)-3-Hydroxyadipyl-CoA + NAD+ <=> 3-Oxoadipyl-CoA + NADH + H+ (R06941, EC 1.1.1.35). Catalysed by 3-hydroxyacyl-CoA dehydrogenase: LOC100198712, LOC100214377.
D-Fructose 6-phosphate <=> D-Mannose 6-phosphate. D-Mannose 6-phosphate <=> D-Fructose 6-phosphate (R00772, EC 5.3.1.8). Catalysed by mannose-6-phosphate isomerase: LOC100212385 (100212385).
Oxaloacetate <=> L-Aspartate. L-Aspartate + 2-Oxoglutarate <=> Oxaloacetate + L-Glutamate (R00355, EC 2.6.1.1). Catalysed by aspartate aminotransferase, cytoplasmic: LOC100198597; aspartate aminotransferase, mitochondrial: LOC100211833.
Pyruvate <=> L-Alanine. L-Alanine + 2-Oxoglutarate <=> Pyruvate + L-Glutamate (R00258, EC 2.6.1.2). Catalysed by alanine transaminase: LOC100198478 (100198478), LOC100200489 (100200489), LOC100208326 (100208326).
(R)-4'-Phosphopantothenoyl-L-cysteine <=> Pantetheine 4'-phosphate. (R)-4'-Phosphopantothenoyl-L-cysteine <=> Pantetheine 4'-phosphate + CO2 (R03269, EC 4.1.1.36). Catalysed by phosphopantothenoylcysteine decarboxylase: LOC100206000 (100206000).
Pantetheine 4'-phosphate <=> Dephospho-CoA. ATP + Pantetheine 4'-phosphate <=> Diphosphate + Dephospho-CoA (R03035, EC 2.7.7.3). Catalysed by phosphopantetheine adenylyltransferase / dephospho-CoA kinase: LOC100209839 (100209839).
7,8-Dihydroneopterin 3'-triphosphate <=> 6-Carboxy-5,6,7,8-tetrahydropterin. 7,8-Dihydroneopterin 3'-triphosphate + H2O <=> 6-Carboxy-5,6,7,8-tetrahydropterin + Acetaldehyde + Triphosphate (R09959, EC 4.1.2.50). Catalysed by 6-pyruvoyltetrahydropterin/6-carboxytetrahydropterin synthase: LOC100206243.
Acetate <=> Acetyl-CoA. ATP + Acetate + CoA <=> AMP + Diphosphate + Acetyl-CoA (R00235, EC 6.2.1.1). Catalysed by acetyl-CoA synthetase: LOC100203904 (100203904), LOC100211402 (100211402).
2-Oxo-3-hydroxy-4-phosphobutanoate <=> O-Phospho-4-hydroxy-L-threonine. O-Phospho-4-hydroxy-L-threonine + 2-Oxoglutarate <=> 2-Oxo-3-hydroxy-4-phosphobutanoate + L-Glutamate (R05085, EC 2.6.1.52). Catalysed by phosphoserine aminotransferase: LOC100206187.
Pyridoxine phosphate <=> Pyridoxal phosphate. Pyridoxine phosphate + Oxygen <=> Hydrogen peroxide + Pyridoxal phosphate (R00278, EC 1.4.3.5). Catalysed by pyridoxamine 5'-phosphate oxidase: LOC100202407 (100202407).
Phosphoenolpyruvate <=> 3-Phosphonopyruvate (R00661, EC 5.4.2.9). Catalysed by phosphoenolpyruvate phosphomutase: LOC100204901 (100204901).
3-Phosphonopyruvate <=> Phosphonoacetaldehyde. 3-Phosphonopyruvate <=> Phosphonoacetaldehyde + CO2 (R04053, EC 4.1.1.82). Catalysed by phosphonopyruvate decarboxylase: LOC100197891 (100197891).
Thiamin monophosphate <=> Thiamine. Thiamin monophosphate + H2O <=> Thiamine + Orthophosphate (R02135, EC 3.1.3.1, 3.1.3.2). Catalysed by alkaline phosphatase: LOC100203970, LOC100205229; low molecular weight phosphotyrosine protein phosphatase: LOC101238385 (101238385).
Thiamine <=> Thiamin diphosphate. ATP + Thiamine <=> AMP + Thiamin diphosphate (R00619, EC 2.7.6.2). Catalysed by thiamine pyrophosphokinase: LOC100210270 (100210270).
L-Tryptophan <=> Tryptamine. L-Tryptophan <=> Tryptamine + CO2 (R00685, EC 4.1.1.105, 4.1.1.28). Catalysed by aromatic-L-amino-acid/L-tryptophan decarboxylase: LOC100212300 (100212300), LOC100214389 (100214389), LOC100215034 (100215034).
2-trans,6-trans-Farnesal <=> Farnesoic acid. 2-trans,6-trans-Farnesal + NAD+ + H2O <=> Farnesoic acid + NADH + H+ (R08146, EC 1.2.1.3). Catalysed by aldehyde dehydrogenase (NAD+): LOC100198752 (100198752), LOC100201630 (100201630), LOC100202971 (100202971), LOC100205406 (100205406).
[Protein]-L-serine + UDP-N-acetyl-D-galactosamine <=> Tn antigen. UDP-N-acetyl-D-galactosamine + [Protein]-L-serine <=> UDP + Tn antigen (R05907, EC 2.4.1.41). Catalysed by polypeptide N-acetylgalactosaminyltransferase: LOC100197345 (100197345), LOC100198037 (100198037), LOC100199508 (100199508), LOC100203971 (100203971), LOC100208072 (100208072), LOC100209581 (100209581), LOC100213223 (100213223).
Tn antigen <=> Thomsen-Friedenreich antigen. UDP-D-galactose + Tn antigen <=> UDP + Thomsen-Friedenreich antigen (R05908, EC 2.4.1.122). Catalysed by glycoprotein-N-acetylgalactosamine 3-beta-galactosyltransferase: LOC100213528 (100213528), LOC100213897 (100213897).
L-Threonine <=> 2-Oxobutanoate. L-Threonine <=> 2-Oxobutanoate + Ammonia (R00996, EC 4.3.1.19). Catalysed by threonine dehydratase: LOC100211476 (100211476), LOC100211796 (100211796); L-serine/L-threonine ammonia-lyase: LOC100215042 (100215042).
L-Cystathionine <=> L-Cysteine. L-Cystathionine + H2O <=> L-Cysteine + Ammonia + 2-Oxobutanoate (R01001, EC 4.4.1.1). Catalysed by cystathionine gamma-lyase: LOC100214967 (100214967).
N-Acetylneuraminate 9-phosphate <=> N-Acetylneuraminate. N-Acetylneuraminate 9-phosphate + H2O <=> N-Acetylneuraminate + Orthophosphate (R01805, EC 3.1.3.29). Catalysed by N-acylneuraminate-9-phosphatase: LOC100205578 (100205578).
L-Tyrosine <=> Tyramine. L-Tyrosine <=> Tyramine + CO2 (R00736, EC 4.1.1.28). Catalysed by aromatic-L-amino-acid/L-tryptophan decarboxylase: LOC100212300, LOC100214389, LOC100215034.
(2R)-3-Sulfolactate <=> 3-Sulfopyruvate. (2R)-3-Sulfolactate + NAD+ <=> 3-Sulfopyruvate + NADH + H+ (R07136, EC 1.1.1.37). Catalysed by malate dehydrogenase: LOC100208718; malate dehydrogenase: LOC100210170.
L-Aspartate <=> beta-Alanine. L-Aspartate <=> beta-Alanine + CO2 (R00489, EC 4.1.1.15). Catalysed by glutamate decarboxylase: LOC100199858, LOC100209351.
Pantothenate <=> D-4'-Phosphopantothenate. ATP + Pantothenate <=> ADP + D-4'-Phosphopantothenate (R03018, EC 2.7.1.33). Catalysed by type II pantothenate kinase: LOC101239525 (101239525).
Dephospho-CoA <=> CoA. ATP + Dephospho-CoA <=> ADP + CoA (R00130, EC 2.7.1.24). Catalysed by phosphopantetheine adenylyltransferase / dephospho-CoA kinase: LOC100209839.
(GalNAc)2 (GlcA)1 (S)1 <=> DWA-2. G13043 + H2O <=> DWA-2 + N-Acetylgalactosamine (R07824, EC 3.2.1.35). Catalysed by hyaluronoglucosaminidase: LOC100204026 (100204026).
L-Serine <=> Pyruvate. L-Serine <=> Pyruvate + Ammonia (R00220, EC 4.3.1.17, 4.3.1.19). Catalysed by threonine dehydratase: LOC100211476, LOC100211796; L-serine/L-threonine ammonia-lyase: LOC100215042.
Spermine <=> 3-Aminopropanal. Spermine + Oxygen + H2O <=> Spermidine + 3-Aminopropanal + Hydrogen peroxide (R09076, EC 1.5.3.16). Catalysed by polyamine oxidase: LOC100214989 (100214989), LOC100215158 (100215158).
3-Aminopropanal <=> beta-Alanine. 3-Aminopropanal + NAD+ + H2O <=> beta-Alanine + NADH + H+ (R00904, EC 1.2.1.3). Catalysed by aldehyde dehydrogenase (NAD+): LOC100198752, LOC100201630, LOC100202971, LOC100205406; aldehyde dehydrogenase family 9 member A1: LOC100205388 (100205388); aldehyde dehydrogenase family 7 member A1: LOC100198995.
S-(Hercyn-2-yl)-L-cysteine S-oxide <=> Ergothioneine. S-(Hercyn-2-yl)-L-cysteine S-oxide + Reduced acceptor <=> Ergothioneine + Pyruvate + Ammonia + Acceptor (R11023, EC 4.4.1.36). Catalysed by hercynylcysteine S-oxide lyase: LOC100210723 (100210723), LOC100214466 (100214466).
N-Acetyl-alpha-D-galactosamine 1-phosphate <=> UDP-N-acetyl-D-galactosamine. UTP + N-Acetyl-alpha-D-galactosamine 1-phosphate <=> Diphosphate + UDP-N-acetyl-D-galactosamine (R10183, EC 2.7.7.83). Catalysed by UDP-N-acetylglucosamine/UDP-N-acetylgalactosamine diphosphorylase: LOC100212797.
Androstenedione <=> Testosterone. Testosterone + NAD+ <=> Androstenedione + NADH + H+ (R01836, EC 1.1.1.239). Catalysed by 17beta-estradiol 17-dehydrogenase / 3alpha(17beta)-hydroxysteroid dehydrogenase (NAD+) / 3-oxoacyl-[acyl-carrier protein] reductase alpha subunit: LOC100199027 (100199027).
Testosterone <=> Dihydrotestosterone. Dihydrotestosterone + NADP+ <=> Testosterone + NADPH + H+ (R02497, EC 1.3.1.22). Catalysed by 3-oxo-5-alpha-steroid 4-dehydrogenase 2: LOC100197205 (100197205).
Glycerone <=> Glycerone phosphate. ATP + Glycerone <=> ADP + Glycerone phosphate (R01011, EC 2.7.1.29). Catalysed by triose/dihydroxyacetone kinase / FAD-AMP lyase (cyclizing): LOC101240707 (101240707).
N4-Acetylaminobutanal <=> 4-Acetamidobutanoate. N4-Acetylaminobutanal + NAD+ + H2O <=> 4-Acetamidobutanoate + NADH + H+ (R05050, EC 1.2.1.3). Catalysed by aldehyde dehydrogenase (NAD+): LOC100198752, LOC100201630, LOC100202971, LOC100205406; aldehyde dehydrogenase family 9 member A1: LOC100205388; aldehyde dehydrogenase family 7 member A1: LOC100198995.
5-Hydroxy-L-tryptophan <=> Serotonin. 5-Hydroxy-L-tryptophan <=> Serotonin + CO2 (R02701, EC 4.1.1.28). Catalysed by aromatic-L-amino-acid/L-tryptophan decarboxylase: LOC100212300, LOC100214389, LOC100215034.
3,4-Dihydroxy-L-phenylalanine <=> Dopamine. 3,4-Dihydroxy-L-phenylalanine <=> Dopamine + CO2 (R02080, EC 4.1.1.28). Catalysed by aromatic-L-amino-acid/L-tryptophan decarboxylase: LOC100212300, LOC100214389, LOC100215034.
Creatine <=> Phosphocreatine. ATP + Creatine <=> ADP + Phosphocreatine (R01881, EC 2.7.3.2). Catalysed by creatine kinase: LOC100207889 (100207889), LOC100212485 (100212485).
(S)-Malate <=> Pyruvate + CO2. (S)-Malate + NADP+ <=> Pyruvate + CO2 + NADPH + H+ (R00216, EC 1.1.1.40). Catalysed by malate dehydrogenase (oxaloacetate-decarboxylating)(NADP+): LOC100197083 (100197083).
Sulfate <=> Adenylyl sulfate. ATP + Sulfate <=> Diphosphate + Adenylyl sulfate (R00529, EC 2.7.7.4). Catalysed by 3'-phosphoadenosine 5'-phosphosulfate synthase: LOC100206252 (100206252).
